Starch and sucrose metabolism in [Clostridium] sp. CAG:768 (metagenomic species pangenome msp_0909)
Subsystem of Gut microbiome atlas model msp_0909, a genome-scale metabolic model of [Clostridium] sp. CAG:768 (metagenomic species pangenome msp_0909). It holds 13 reactions.
The model file names no subsystems; reactions are grouped by the subsystem or pathway that their identifiers have in BiGG, VMH, KEGG or MetaCyc, so a group may be only a fragment of its pathway.

- H+ + UDPglucuronate ⇌ CO2 + UDP-xylose in the cytosol. UDP-D-glucuronate carboxy-lyase (EC 4.1.1.35), no gene assigned.
- UDPglucuronate ⇌ UDPgalacturonate in the cytosol. UDPglucuronate 4-epimerase (EC 5.1.3.6), no gene assigned.
- beta-D-Glucose 1-phosphate ⇌ beta-D-Glucose 6-phosphate in the cytosol. beta-D-Glucose 1-phosphate 1,6-phosphomutase (EC 5.4.2.6), no gene assigned.
- Phosphate + H+ + Starch ⇌ Glucose-1-phosphate + Amylose in the cytosol. 1,4-alpha-D-Glucan:orthophosphate alpha-D-glucosyltransferase (EC 2.4.1.1), no gene assigned.
- ATP + Glucose-1-phosphate ⇌ PPi + ADPglucose in the cytosol. ATP:alpha-D-glucose-1-phosphate adenyltransferase (EC 2.7.7.27), no gene assigned.
- CTP + Glucose-1-phosphate ⇌ PPi + CDP-glucose in the cytosol. CTP:D-glucose-1-phosphate cytidylyltransferase (EC 2.7.7.33), no gene assigned.
- H2O + Cyclomaltodextrin → Maltodextrin in the cytosol. Cyclomaltodextrin dextrin-hydrolase (decyclizing) (EC 3.2.1.54), no gene assigned.
- Starch → 4 D-Glucose + Maltose in the cytosol. 1,4-alpha-D-Glucan maltohydrolase (EC 3.2.1.2), no gene assigned.
- Maltose + Amylotriose ⇌ D-Glucose + Maltotetraose in the cytosol. Amylomaltase (maltotriose) (EC 2.4.1.25), no gene assigned.
- Maltose + Maltotetraose ⇌ D-Glucose + Maltopentaose in the cytosol. Amylomaltase (maltotetraose) (EC 2.4.1.25), no gene assigned.
- Maltose + Maltopentaose ⇌ D-Glucose + Maltohexaose in the cytosol. Amylomaltase (maltopentaose) (EC 2.4.1.25), no gene assigned.
- H2O + Maltose → 2 D-Glucose in the cytosol. alpha-D-Glucoside glucohydrolase (EC 3.2.1.20), no gene assigned.
- Maltose ⇌ TRHL in the cytosol. Maltose alpha-D-glucosylmutase (EC 5.4.99.16), no gene assigned.